Starch and sucrose metabolism in Staphylococcus aureus M0173
Subsystem of AGORA2 Staphylococcus aureus M0173, a genome-scale metabolic model of Staphylococcus aureus M0173, version 2.01. It holds 5 reactions and 3 genes.

reaction | equation | compartment | EC | gene rule | PMID
beta-fructofuranosidase | H2O + Sucrose 6-phosphate => D-Fructose + D-Glucose 6-phosphate | cytosol | 3.2.1.26 | - | -
Alpha-Glucosidase | H2O + Maltose => 2 D-glucose | cytosol | 3.2.1.20 | SWU_RS15485 | -
maltose-6-phosphate hydrolase | H2O + Maltose 6-phosphate => D-Glucose 6-phosphate + D-glucose | cytosol | 3.2.1.122 | - | -
maltose O-acetyltransferase | Acetyl-CoA + Maltose <=> Acetyl-maltose + CoA | cytosol | 2.3.1.79 | SWU_RS07630 | -
trehalose-6-phosphate hydrolase | H2O + alpha,alpha-Trehalose 6-phosphate => D-Glucose 6-phosphate + D-glucose | cytosol | 3.2.1.93 | SWU_RS10540 | -